Biosynthesis of cofactors - Clarias gariepinus (North African catfish)
KEGG pathway cgar01240
Organism: Clarias gariepinus (North African catfish) (Eukaryotes > Animals > Fishes > Siluriformes)
Genes are placed on KEGG's reference pathway by orthology. The organism may not use every step.
Class: Pathway map

## Heme biosynthesis, animals and fungi, glycine => heme (module M00868, complete in this genome)
1. Glycine => 5-Aminolevulinate. Succinyl-CoA + Glycine <=> 5-Aminolevulinate + CoA + CO2 (R00830, EC 2.3.1.37). Catalysed by 5-aminolevulinate synthase: alas1 (128511447), alas2 (128530534).
2. 5-Aminolevulinate => Porphobilinogen. 2 5-Aminolevulinate <=> Porphobilinogen + 2 H2O (R00036, EC 4.2.1.24). Catalysed by porphobilinogen synthase: alad (128512656).
3. Porphobilinogen => Hydroxymethylbilane. 4 Porphobilinogen + H2O <=> Hydroxymethylbilane + 4 Ammonia (R00084, EC 2.5.1.61). Catalysed by hydroxymethylbilane synthase: 128507932, hmbsa (128511769).
4. Hydroxymethylbilane => Uroporphyrinogen III. Hydroxymethylbilane <=> Uroporphyrinogen III + H2O (R03165, EC 4.2.1.75). Catalysed by uroporphyrinogen-III synthase: uros (128541753).
5. Uroporphyrinogen III => Coproporphyrinogen III. Uroporphyrinogen III <=> Coproporphyrinogen III + 4 CO2 (R03197, EC 4.1.1.37). Catalysed by uroporphyrinogen decarboxylase: urod (128513114).
6. Coproporphyrinogen III => Protoporphyrinogen IX. Coproporphyrinogen III + Oxygen <=> Protoporphyrinogen IX + 2 CO2 + 2 H2O (R03220, EC 1.3.3.3). Catalysed by coproporphyrinogen III oxidase: cpox (128530444).
7. Protoporphyrinogen IX => Protoporphyrin. Protoporphyrinogen IX + 3 Oxygen <=> Protoporphyrin + 3 Hydrogen peroxide (R03222, EC 1.3.3.4). Catalysed by protoporphyrinogen/coproporphyrinogen III oxidase: ppox (128516955).
8. Protoporphyrin => Heme. Protoporphyrin + Fe2+ <=> Heme + 2 H+ (R00310, EC 4.98.1.1). Catalysed by protoporphyrin/coproporphyrin ferrochelatase: fech (128507590).

## Ubiquinone biosynthesis, eukaryotes, 4-hydroxybenzoate + polyprenyl-PP => ubiquinone (module M00128, complete in this genome)
1. 4-Hydroxybenzoate + all-trans-Polyprenyl diphosphate => 4-Hydroxy-3-polyprenylbenzoate. all-trans-Polyprenyl diphosphate + 4-Hydroxybenzoate <=> 4-Hydroxy-3-polyprenylbenzoate + Diphosphate (R05000, EC 2.5.1.39). Catalysed by 4-hydroxybenzoate polyprenyltransferase: coq2 (128509356).
2. 4-Hydroxy-3-polyprenylbenzoate => 3,4-Dihydroxy-5-polyprenylbenzoate. 4-Hydroxy-3-polyprenylbenzoate + 2 Reduced [2Fe-2S] ferredoxin + Oxygen + 2 H+ <=> 3,4-Dihydroxy-5-polyprenylbenzoate + 2 Oxidized [2Fe-2S] ferredoxin + H2O (R08770, EC 1.14.15.45). Catalysed by 4-hydroxy-3-polyprenylbenzoate 5-hydroxylase / 2-methoxy-6-polyprenylphenol 4-hydroxylase: coq6 (128535905).
3. 3,4-Dihydroxy-5-polyprenylbenzoate => 3-Methoxy-4-hydroxy-5-polyprenylbenzoate. 3,4-Dihydroxy-5-polyprenylbenzoate + S-Adenosyl-L-methionine <=> 3-Methoxy-4-hydroxy-5-polyprenylbenzoate + S-Adenosyl-L-homocysteine (R08771, EC 2.1.1.114). Catalysed by polyprenyldihydroxybenzoate methyltransferase / 3-demethylubiquinol 3-O-methyltransferase: coq3 (128513131).
4. 3-Methoxy-4-hydroxy-5-polyprenylbenzoate => 2-Polyprenyl-6-methoxyphenol. 3-Methoxy-4-hydroxy-5-polyprenylbenzoate <=> 2-Polyprenyl-6-methoxyphenol + CO2 (R08772, EC 4.1.1.130). Catalysed by 4-hydroxy-3-methoxy-5-polyprenylbenzoate decarboxylase: coq4 (128512323).
5. 2-Polyprenyl-6-methoxyphenol => 2-Methoxy-6-all-trans-polyprenyl-1,4-benzoquinol. 2-Polyprenyl-6-methoxyphenol + 2 Reduced [2Fe-2S] ferredoxin + Oxygen + 2 H+ <=> 2-Methoxy-6-all-trans-polyprenyl-1,4-benzoquinol + 2 Oxidized [2Fe-2S] ferredoxin + H2O (R13426, EC 1.14.15.46). Catalysed by 4-hydroxy-3-polyprenylbenzoate 5-hydroxylase / 2-methoxy-6-polyprenylphenol 4-hydroxylase: coq6.
6. 2-Methoxy-6-all-trans-polyprenyl-1,4-benzoquinol => 5-Methoxy-2-methyl-3-(all-trans-polyprenyl)benzene-1,4-diol. S-Adenosyl-L-methionine + 2-Methoxy-6-all-trans-polyprenyl-1,4-benzoquinol <=> S-Adenosyl-L-homocysteine + 5-Methoxy-2-methyl-3-(all-trans-polyprenyl)benzene-1,4-diol (R09737, EC 2.1.1.201). Catalysed by 2-methoxy-6-polyprenyl-1,4-benzoquinol methylase: coq5 (128509463).
7. 5-Methoxy-2-methyl-3-(all-trans-polyprenyl)benzene-1,4-diol => 2-Polyprenyl-3-methyl-6-methoxy-1,4-benzoquinone. Reaction R13456. No gene is listed for this step.
8. 2-Polyprenyl-3-methyl-6-methoxy-1,4-benzoquinone => 2-Polyprenyl-3-methyl-5-hydroxy-6-methoxy-1,4-benzoquinone. 2-Polyprenyl-3-methyl-6-methoxy-1,4-benzoquinone + NADH + Oxygen <=> 2-Polyprenyl-3-methyl-5-hydroxy-6-methoxy-1,4-benzoquinone + NAD+ + H2O (R13408, EC 1.14.13.253). Catalysed by 3-demethoxyubiquinone 3-hydroxylase (NADH): coq7 (128526040).
9. 2-Polyprenyl-3-methyl-5-hydroxy-6-methoxy-1,4-benzoquinone => Ubiquinone. 2-Polyprenyl-3-methyl-5-hydroxy-6-methoxy-1,4-benzoquinone + S-Adenosyl-L-methionine <=> Ubiquinone + S-Adenosyl-L-homocysteine (R08781, EC 2.1.1.64). Catalysed by polyprenyldihydroxybenzoate methyltransferase / 3-demethylubiquinol 3-O-methyltransferase: coq3.

## Adenine ribonucleotide biosynthesis, IMP => ADP,ATP (module M00049, complete in this genome)
1. IMP => N6-(1,2-Dicarboxyethyl)-AMP. GTP + IMP + L-Aspartate <=> GDP + Orthophosphate + N6-(1,2-Dicarboxyethyl)-AMP (R01135, EC 6.3.4.4). Catalysed by adenylosuccinate synthase: adss2l (128507968), adss2 (128529376), adss1 (128536335).
2. N6-(1,2-Dicarboxyethyl)-AMP => AMP. N6-(1,2-Dicarboxyethyl)-AMP <=> Fumarate + AMP (R01083, EC 4.3.2.2). Catalysed by adenylosuccinate lyase: adsl (128544055).
3. AMP => ADP. ATP + AMP <=> 2 ADP (R00127, EC 2.7.4.3). Catalysed by adenylate kinase: ak8 (128509513), ak5l (128509675), ak1 (128512204), ak2 (128519492), ak5 (128519823), ak4 (128526575), 128535921, ak7b (128535946); adenylate kinase: ak6 (128509449); adenylate/nucleoside-diphosphate kinase: 128511277, ak9 (128511278). Alternatively: Nucleoside triphosphate + AMP <=> NDP + ADP (R00333, EC 2.7.4.10). Catalysed by nucleoside-triphosphate--adenylate kinase: ak3 (128545633).
4. ADP => ATP. ATP + NDP <=> ADP + Nucleoside triphosphate (R00331, EC 2.7.4.6). Catalysed by nucleoside-diphosphate kinase: nme6 (128514693), 128519623, nme7 (128527045), nme4 (128544099), nme3 (128544200); adenylate/nucleoside-diphosphate kinase: 128511277, ak9.

## Pyrimidine ribonucleotide biosynthesis, UMP => UDP/UTP,CDP/CTP (module M00052, complete in this genome)
1. UMP <=> UDP. ATP + UMP <=> ADP + UDP (R00158, EC 2.7.4.14). Catalysed by UMP-CMP kinase: cmpk1 (128505678).
2. UDP <=> UTP. ATP + UDP <=> ADP + UTP (R00156, EC 2.7.4.6). Catalysed by nucleoside-diphosphate kinase: nme6, 128519623, nme7, nme4, nme3; adenylate/nucleoside-diphosphate kinase: 128511277, ak9.
3. UTP => CTP. ATP + UTP + Ammonia <=> ADP + Orthophosphate + CTP (R00571, EC 6.3.4.2). Catalysed by CTP synthase: ctps1a (128515844), ctps1b (128520975). Alternatively: ATP + UTP + L-Glutamine + H2O <=> ADP + Orthophosphate + CTP + L-Glutamate (R00573, EC 6.3.4.2). Catalysed by CTP synthase: ctps1a, ctps1b.
4. CTP <=> CDP. ATP + CDP <=> ADP + CTP (R00570, EC 2.7.4.6). Catalysed by nucleoside-diphosphate kinase: nme6, 128519623, nme7, nme4, nme3; adenylate/nucleoside-diphosphate kinase: 128511277, ak9.

## C1-unit interconversion, eukaryotes (module M00141, complete in this genome)
1. Tetrahydrofolate => 5,10-Methylenetetrahydrofolate. 5,10-Methylenetetrahydrofolate + Glycine + H2O <=> Tetrahydrofolate + L-Serine (R00945, EC 2.1.2.1). Catalysed by glycine hydroxymethyltransferase: 128518418, shmt1 (128518420), 128519426, shmt2 (128526684).
2. 5,10-Methylenetetrahydrofolate <=> 5,10-Methenyltetrahydrofolate. 5,10-Methylenetetrahydrofolate + NADP+ <=> 5,10-Methenyltetrahydrofolate + NADPH (R01220, EC 1.5.1.5). Catalysed by methylenetetrahydrofolate dehydrogenase (NADP+) / methenyltetrahydrofolate cyclohydrolase / formyltetrahydrofolate synthetase: mthfd1a (128514968), mthfd1b (128536211). Alternatively: 5,10-Methylenetetrahydrofolate + NAD+ <=> 5,10-Methenyltetrahydrofolate + NADH (R01218, EC 1.5.1.15). Catalysed by methylenetetrahydrofolate dehydrogenase(NAD+) / 5,10-methenyltetrahydrofolate cyclohydrolase: mthfd2 (128509325).
3. 5,10-Methenyltetrahydrofolate <=> 10-Formyltetrahydrofolate. 5,10-Methenyltetrahydrofolate + H2O <=> 10-Formyltetrahydrofolate + H+ (R01655, EC 3.5.4.9). Catalysed by methylenetetrahydrofolate dehydrogenase (NADP+) / methenyltetrahydrofolate cyclohydrolase / formyltetrahydrofolate synthetase: mthfd1a, mthfd1b; methylenetetrahydrofolate dehydrogenase(NAD+) / 5,10-methenyltetrahydrofolate cyclohydrolase: mthfd2.
4. 10-Formyltetrahydrofolate => Tetrahydrofolate. Tetrahydrofolate + Formate + ATP <=> ADP + Orthophosphate + 10-Formyltetrahydrofolate (R00943, EC 6.3.4.3). Catalysed by methylenetetrahydrofolate dehydrogenase (NADP+) / methenyltetrahydrofolate cyclohydrolase / formyltetrahydrofolate synthetase: mthfd1a, mthfd1b; monofunctional C1-tetrahydrofolate synthase, mitochondrial: mthfd1l (128514967).

## Coenzyme A biosynthesis, pantothenate => CoA (module M00120, complete in this genome)
1. Pantothenate => D-4'-Phosphopantothenate. ATP + Pantothenate <=> ADP + D-4'-Phosphopantothenate (R03018, EC 2.7.1.33). Catalysed by type II pantothenate kinase: 128509573, pank2 (128529479), pank1a (128535915), pank1b (128541559).
2. D-4'-Phosphopantothenate => (R)-4'-Phosphopantothenoyl-L-cysteine. ATP + D-4'-Phosphopantothenate + L-Cysteine <=> AMP + Diphosphate + (R)-4'-Phosphopantothenoyl-L-cysteine (R04230, EC 6.3.2.51). Catalysed by phosphopantothenate---cysteine ligase (ATP): ppcs (128511620).
3. (R)-4'-Phosphopantothenoyl-L-cysteine => Pantetheine 4'-phosphate. (R)-4'-Phosphopantothenoyl-L-cysteine <=> Pantetheine 4'-phosphate + CO2 (R03269, EC 4.1.1.36). Catalysed by phosphopantothenoylcysteine decarboxylase: ppcdc (128527863).
4. Pantetheine 4'-phosphate => Dephospho-CoA. ATP + Pantetheine 4'-phosphate <=> Diphosphate + Dephospho-CoA (R03035, EC 2.7.7.3). Catalysed by phosphopantetheine adenylyltransferase / dephospho-CoA kinase: coasy (128520685).
5. Dephospho-CoA => CoA. ATP + Dephospho-CoA <=> ADP + CoA (R00130, EC 2.7.1.24). Catalysed by dephospho-CoA kinase: dcakd (128519908); phosphopantetheine adenylyltransferase / dephospho-CoA kinase: coasy.

## Molybdenum cofactor biosynthesis, GTP => molybdenum cofactor (module M00880, complete in this genome)
1. GTP => (8S)-3',8-Cyclo-7,8-dihydroguanosine 5'-triphosphate. GTP + S-Adenosyl-L-methionine + Reduced acceptor <=> (8S)-3',8-Cyclo-7,8-dihydroguanosine 5'-triphosphate + 5'-Deoxyadenosine + L-Methionine + Acceptor (R09394, EC 4.1.99.22). Catalysed by GTP 3',8-cyclase / cyclic pyranopterin monophosphate synthase: mocs1 (128536338).
2. (8S)-3',8-Cyclo-7,8-dihydroguanosine 5'-triphosphate => Precursor Z. (8S)-3',8-Cyclo-7,8-dihydroguanosine 5'-triphosphate + H2O <=> Precursor Z + Diphosphate (R11372, EC 4.6.1.17). Catalysed by GTP 3',8-cyclase / cyclic pyranopterin monophosphate synthase: mocs1.
3. Precursor Z => Molybdopterin. Precursor Z + 2 Thiocarboxy-[sulfur-carrier protein] <=> Molybdopterin + 2 Sulfur-carrier protein (R09395, EC 2.8.1.12). Catalysed by molybdopterin synthase catalytic subunit: 128545647.
4. Molybdopterin => Adenylated molybdopterin. ATP + Molybdopterin <=> Diphosphate + Adenylated molybdopterin (R09726, EC 2.7.7.75). Catalysed by gephyrin: gphnb (128515323), 128535479.
5. Adenylated molybdopterin => Molybdoenzyme molybdenum cofactor. Adenylated molybdopterin + Molybdate <=> Molybdoenzyme molybdenum cofactor + AMP + H2O (R09735, EC 2.10.1.1). Catalysed by gephyrin: gphnb, 128535479.

## Lipoic acid biosynthesis, animals and bacteria, octanoyl-ACP => dihydrolipoyl-H => dihydrolipoyl-E2 (module M00883, complete in this genome)
1. Octanoyl-[acp] => [Glycine cleavage system H]-N6-octanoyl-L-lysine. Octanoyl-[acp] + Glycine cleavage system H <=> [Glycine cleavage system H]-N6-octanoyl-L-lysine + Acyl-carrier protein (R12428, EC 2.3.1.181). Catalysed by lipoyl(octanoyl) transferase 2: lipt2 (128532828).
2. [Glycine cleavage system H]-N6-octanoyl-L-lysine => Dihydrolipoylprotein. [Glycine cleavage system H]-N6-octanoyl-L-lysine + [Fe-S] cluster scaffold protein carrying a [4Fe-4S]2+ cluster + 2 S-Adenosyl-L-methionine + 2 Reduced [2Fe-2S] ferredoxin + 8 H+ <=> Dihydrolipoylprotein + [Fe-S] cluster scaffold protein + 2 Hydrogen sulfide + 4 Fe2+ + 2 L-Methionine + 2 5'-Deoxyadenosine + 2 Oxidized [2Fe-2S] ferredoxin (R12424, EC 2.8.1.8). Catalysed by lipoyl synthase: lias (128508735).
3. Dihydrolipoylprotein => Enzyme N6-(dihydrolipoyl)lysine. Dihydrolipoylprotein + Lipoyl-carrier protein E2 <=> Glycine cleavage system H + Enzyme N6-(dihydrolipoyl)lysine (R12432, EC 2.3.1.204). Catalysed by lipoyltransferase 1: lipt1 (128506769).

## NAD biosynthesis, tryptophan => quinolinate => NAD (module M00912, partly present)
1. L-Tryptophan => L-Formylkynurenine. L-Tryptophan + Oxygen <=> L-Formylkynurenine (R00678, EC 1.13.11.11, 1.13.11.52). Catalysed by tryptophan 2,3-dioxygenase: tdo2b (128543187); indoleamine 2,3-dioxygenase: ido1 (128530512).
2. L-Formylkynurenine => L-Kynurenine. L-Formylkynurenine + H2O <=> Formate + L-Kynurenine (R01959, EC 3.5.1.9). Catalysed by arylformamidase: afmid (128543076).
3. L-Kynurenine => 3-Hydroxy-L-kynurenine. L-Kynurenine + Oxygen + NADPH + H+ <=> 3-Hydroxy-L-kynurenine + NADP+ + H2O (R01960, EC 1.14.13.9). Catalysed by kynurenine 3-monooxygenase: 128529105.
4. 3-Hydroxy-L-kynurenine => 3-Hydroxyanthranilate. 3-Hydroxy-L-kynurenine + H2O <=> 3-Hydroxyanthranilate + L-Alanine (R02668, EC 3.7.1.3). Catalysed by kynureninase: kynu (128526777).
5. 3-Hydroxyanthranilate => 2-Amino-3-carboxymuconate semialdehyde. 3-Hydroxyanthranilate + Oxygen <=> 2-Amino-3-carboxymuconate semialdehyde (R02665, EC 1.13.11.6). Catalysed by 3-hydroxyanthranilate 3,4-dioxygenase: haao (128528565).
6. 2-Amino-3-carboxymuconate semialdehyde => Quinolinate. Quinolinate + H2O <=> 2-Amino-3-carboxymuconate semialdehyde (R04293). Non-enzymatic.
7. Quinolinate => Nicotinate D-ribonucleotide. Reaction R03348. No gene is listed for this step.
8. Nicotinate D-ribonucleotide => Deamino-NAD+. ATP + Nicotinate D-ribonucleotide <=> Diphosphate + Deamino-NAD+ (R03005, EC 2.7.7.1, 2.7.7.18). Catalysed by nicotinamide mononucleotide adenylyltransferase: nmnat1 (128510643), nmnat2 (128527247).
9. Deamino-NAD+ => NAD+. ATP + Deamino-NAD+ + L-Glutamine + H2O <=> AMP + Diphosphate + NAD+ + L-Glutamate (R00257, EC 6.3.5.1). Catalysed by NAD+ synthase (glutamine-hydrolysing): nadsyn1 (128542884).

## Ascorbate biosynthesis, animals, glucose-1P => ascorbate (module M00129, partly present)
1. D-Glucose 1-phosphate => UDP-glucose. UTP + D-Glucose 1-phosphate <=> Diphosphate + UDP-glucose (R00289, EC 2.7.7.9). Catalysed by UTP--glucose-1-phosphate uridylyltransferase: ugp2a (128506208), ugp2b (128536302).
2. UDP-glucose => UDP-glucuronate. UDP-glucose + H2O + 2 NAD+ <=> UDP-glucuronate + 2 NADH + 2 H+ (R00286, EC 1.1.1.22). Catalysed by UDPglucose 6-dehydrogenase: ugdh (128508733).
3. UDP-glucuronate => beta-D-Glucuronoside. UDP-glucuronate + ROH <=> UDP + beta-D-Glucuronoside (R01383, EC 2.4.1.17). Catalysed by glucuronosyltransferase: 128506483, 128512136, 128514422, 128523891, 128529927, 128530383.
4. beta-D-Glucuronoside => D-Glucuronate. H2O + beta-D-Glucuronoside <=> D-Glucuronate + Alcohol (R01478, EC 3.2.1.31). Catalysed by beta-glucuronidase: gusb (128512297).
5. D-Glucuronate => L-Gulonate. L-Gulonate + NADP+ <=> D-Glucuronate + NADPH + H+ (R01481, EC 1.1.1.2). Catalysed by alcohol dehydrogenase (NADP+): akr1a1b (128527270).
6. L-Gulonate => L-Gulono-1,4-lactone. L-Gulono-1,4-lactone + H2O <=> L-Gulonate (R02933, EC 3.1.1.17). Catalysed by gluconolactonase: rgn (128526174).
7. L-Gulono-1,4-lactone => Ascorbate. Reaction R03184 then R00647 or R10053. No gene is listed for this step.

## De novo pyrimidine biosynthesis, glutamine (+ PRPP) => UMP (module M00051, partly present)
1. L-Glutamine => Carbamoyl phosphate. 2 ATP + L-Glutamine + HCO3- + H2O <=> 2 ADP + Orthophosphate + L-Glutamate + Carbamoyl phosphate (R00575, EC 6.3.5.5). Catalysed by carbamoyl-phosphate synthase / aspartate carbamoyltransferase / dihydroorotase: cad (128507838).
2. Carbamoyl phosphate => N-Carbamoyl-L-aspartate. Carbamoyl phosphate + L-Aspartate <=> Orthophosphate + N-Carbamoyl-L-aspartate (R01397, EC 2.1.3.2). Catalysed by carbamoyl-phosphate synthase / aspartate carbamoyltransferase / dihydroorotase: cad.
3. N-Carbamoyl-L-aspartate => (S)-Dihydroorotate. (S)-Dihydroorotate + H2O <=> N-Carbamoyl-L-aspartate (R01993, EC 3.5.2.3). Catalysed by carbamoyl-phosphate synthase / aspartate carbamoyltransferase / dihydroorotase: cad.
4. (S)-Dihydroorotate => Orotate. (S)-Dihydroorotate + Quinone <=> Orotate + Hydroquinone (R01868, EC 1.3.5.2). Catalysed by dihydroorotate dehydrogenase: dhodh (128542891).
5. Orotate + 5-Phospho-alpha-D-ribose 1-diphosphate => Orotidine 5'-phosphate. Orotidine 5'-phosphate + Diphosphate <=> Orotate + 5-Phospho-alpha-D-ribose 1-diphosphate (R01870, EC 2.4.2.10). Catalysed by uridine monophosphate synthetase: umps (128523762).
6. Orotidine 5'-phosphate => UMP. Orotidine 5'-phosphate <=> UMP + CO2 (R00965, EC 4.1.1.23). Catalysed by uridine monophosphate synthetase: umps.

## Heme biosynthesis, bacteria, glutamyl-tRNA => coproporphyrin III => heme (module M00926, partly present)
1. L-Glutamyl-tRNA(Glu) => (S)-4-Amino-5-oxopentanoate. Reaction R04109. No gene is listed for this step.
2. (S)-4-Amino-5-oxopentanoate => 5-Aminolevulinate. Reaction R02272. No gene is listed for this step.
3. 5-Aminolevulinate => Porphobilinogen. Reaction R00036 (alad), as in step 2 of module M00868.
4. Porphobilinogen => Hydroxymethylbilane. Reaction R00084 (128507932, hmbsa), as in step 3 of module M00868.
5. Hydroxymethylbilane => Uroporphyrinogen III. Reaction R03165 (uros), as in step 4 of module M00868.
6. Uroporphyrinogen III => Coproporphyrinogen III. Reaction R03197 (urod), as in step 5 of module M00868.
7. Coproporphyrinogen III => Coproporphyrin III. Coproporphyrinogen III + 3 Oxygen <=> Coproporphyrin III + 3 Hydrogen peroxide (R04178, EC 1.3.3.15). Catalysed by protoporphyrinogen/coproporphyrinogen III oxidase: ppox.
8. Coproporphyrin III => Fe-coproporphyrin III. Fe-coproporphyrin III + 2 H+ <=> Coproporphyrin III + Fe2+ (R11329, EC 4.99.1.9). Catalysed by protoporphyrin/coproporphyrin ferrochelatase: fech.
9. Fe-coproporphyrin III => Heme. Reaction R11522. No gene is listed for this step.

## NAD biosynthesis, aspartate => quinolinate => NAD (module M00115, partly present)
1. L-Aspartate => Iminoaspartate. L-Aspartate + NAD+ <=> Iminoaspartate + NADH + H+ (R07410, EC 1.4.1.21). Catalysed by aspartate dehydrogenase: aspdh (128544842). Alternatively: L-Aspartate + NADP+ <=> Iminoaspartate + NADPH + H+ (R07407, EC 1.4.1.21). Catalysed by aspartate dehydrogenase: aspdh.
2. Iminoaspartate => Quinolinate. Reaction R04292. No gene is listed for this step.
3. Quinolinate => Nicotinate D-ribonucleotide. Reaction R03348. No gene is listed for this step.
4. Nicotinate D-ribonucleotide => Deamino-NAD+. Reaction R03005 (nmnat1, nmnat2), as in step 8 of module M00912.
5. Deamino-NAD+ => NAD+. Reaction R00257 (nadsyn1), as in step 9 of module M00912.

## Lipoic acid biosynthesis, plants and bacteria, octanoyl-ACP => dihydrolipoyl-E2/H (module M00881, partly present)
1. Octanoyl-[acp] => [Lipoyl-carrier protein E2]-N6-octanoyl-L-lysine. Octanoyl-[acp] + Lipoyl-carrier protein E2 <=> [Lipoyl-carrier protein E2]-N6-octanoyl-L-lysine + Acyl-carrier protein (R12427, EC 2.3.1.181). Catalysed by lipoyltransferase 1: lipt1.
2. [Lipoyl-carrier protein E2]-N6-octanoyl-L-lysine => Enzyme N6-(dihydrolipoyl)lysine. [Lipoyl-carrier protein E2]-N6-octanoyl-L-lysine + [Fe-S] cluster scaffold protein carrying a [4Fe-4S]2+ cluster + 2 S-Adenosyl-L-methionine + 2 Reduced [2Fe-2S] ferredoxin + 8 H+ <=> Enzyme N6-(dihydrolipoyl)lysine + [Fe-S] cluster scaffold protein + 2 Hydrogen sulfide + 4 Fe2+ + 2 L-Methionine + 2 5'-Deoxyadenosine + 2 Oxidized [2Fe-2S] ferredoxin (R12423, EC 2.8.1.8). Catalysed by lipoyl synthase: lias.
3. From the substrate of step 1: Octanoyl-[acp] => [Glycine cleavage system H]-N6-octanoyl-L-lysine. Reaction R12428 (lipt2), as in step 1 of module M00883.
4. [Glycine cleavage system H]-N6-octanoyl-L-lysine => Dihydrolipoylprotein. Reaction R12424 (lias), as in step 2 of module M00883.

## Glutathione biosynthesis, glutamate => glutathione (module M00118, partly present)
1. L-Glutamate => gamma-L-Glutamyl-L-cysteine. ATP + L-Glutamate + L-Cysteine <=> ADP + Orthophosphate + gamma-L-Glutamyl-L-cysteine (R00894, EC 6.3.2.2). Catalysed by glutamate---cysteine ligase regulatory subunit: gclm (128529989).
2. gamma-L-Glutamyl-L-cysteine => Glutathione. ATP + gamma-L-Glutamyl-L-cysteine + Glycine <=> ADP + Orthophosphate + Glutathione (R00497, EC 6.3.2.3). Catalysed by glutathione synthase: gss (128510110).

## Further reactions
* L-Glutamate => L-Glutamyl-tRNA(Glu). tRNA(Glu) + L-Glutamate + ATP <=> L-Glutamyl-tRNA(Glu) + Diphosphate + AMP (R05578, EC 6.1.1.17). Catalysed by glutamyl-tRNA synthetase: ears2 (128506729); bifunctional glutamyl/prolyl-tRNA synthetase: eprs1 (128535780).
* Malonyl-[acp] methyl ester => 3-Ketoglutaryl-[acp] methyl ester. Malonyl-[acp] methyl ester + Malonyl-[acyl-carrier protein] <=> 3-Ketoglutaryl-[acp] methyl ester + CO2 + Acyl-carrier protein (R10115, EC 2.3.1.179). Catalysed by 3-oxoacyl-[acyl-carrier-protein] synthase II: oxsm (128518437).
* Glutaryl-[acp] methyl ester => 3-Ketopimeloyl-[acp] methyl ester. Glutaryl-[acp] methyl ester + Malonyl-[acyl-carrier protein] <=> 3-Ketopimeloyl-[acp] methyl ester + CO2 + Acyl-carrier protein (R10119, EC 2.3.1.179). Catalysed by 3-oxoacyl-[acyl-carrier-protein] synthase II: oxsm.
* Riboflavin => FMN. ATP + Riboflavin <=> ADP + FMN (R00549, EC 2.7.1.26). Catalysed by riboflavin kinase: rfk (128530794).
* FMN => FAD. ATP + FMN <=> Diphosphate + FAD (R00161, EC 2.7.7.2). Catalysed by FAD synthetase: flad1 (128521009).
* D-Fructose 6-phosphate => D-Mannose 6-phosphate. D-Mannose 6-phosphate <=> D-Fructose 6-phosphate (R00772, EC 5.3.1.8). Catalysed by mannose-6-phosphate isomerase: mpi (128517067).
* D-Mannose 6-phosphate <=> D-Mannose 1-phosphate (R01818, EC 5.4.2.8). Catalysed by phosphomannomutase: pmm2 (128506807), pmm1 (128516207).
* D-Mannose 1-phosphate => GDP-mannose. GTP + D-Mannose 1-phosphate <=> Diphosphate + GDP-mannose (R00885, EC 2.7.7.13). Catalysed by mannose-1-phosphate guanylyltransferase: gmppb (128511673), gmppaa (128523889), gmppab (128526750).
* Dihydropteroate => Dihydrofolate. ATP + Dihydropteroate + L-Glutamate <=> ADP + Orthophosphate + Dihydrofolate (R02237, EC 6.3.2.17). Catalysed by folylpolyglutamate synthase: fpgs (128507928).
* Dihydrofolate <=> Tetrahydrofolate. Tetrahydrofolate + NAD+ <=> Dihydrofolate + NADH + H+ (R00936, EC 1.5.1.3). Catalysed by dihydrofolate reductase: dhfr (128509117), zgc:153031 (128527944).
* Dihydrofolate <=> Tetrahydrofolate. Tetrahydrofolate + NADP+ <=> Dihydrofolate + NADPH + H+ (R00939, EC 1.5.1.3). Catalysed by dihydrofolate reductase: dhfr, zgc:153031.
* Pyridoxine phosphate => Pyridoxal phosphate. Pyridoxine phosphate + Oxygen <=> Hydrogen peroxide + Pyridoxal phosphate (R00278, EC 1.4.3.5). Catalysed by pyridoxamine 5'-phosphate oxidase: pnpo (128541101).
* Thiamin monophosphate => Thiamine. Thiamin monophosphate + H2O <=> Thiamine + Orthophosphate (R02135, EC 3.1.3.1). Catalysed by alkaline phosphatase: alpl (128511094), alp3 (128532645), alpi.1 (128542574), alpi.2 (128542844).
* Thiamine => Thiamin diphosphate. ATP + Thiamine <=> AMP + Thiamin diphosphate (R00619, EC 2.7.6.2). Catalysed by thiamine pyrophosphokinase: tpk1 (128514064).
* L-Valine <=> 3-Methyl-2-oxobutanoic acid. L-Valine + 2-Oxoglutarate <=> 3-Methyl-2-oxobutanoic acid + L-Glutamate (R01214, EC 2.6.1.42). Catalysed by branched-chain amino acid aminotransferase: bcat1 (128534635), bcat2 (128544093).
* 3-Aminopropanal => beta-Alanine. 3-Aminopropanal + NAD+ + H2O <=> beta-Alanine + NADH + H+ (R00904, EC 1.2.1.3). Catalysed by aldehyde dehydrogenase (NAD+): aldh3a2b (128507794), 128509103, aldh3a2a (128532593), 128533737, aldh16a1 (128545026).
* 7,8-Dihydroneopterin 3'-triphosphate => 7,8-Dihydroneopterin. 7,8-Dihydroneopterin 3'-triphosphate + 3 H2O <=> 7,8-Dihydroneopterin + 3 Orthophosphate (R04620, EC 3.1.3.1). Catalysed by alkaline phosphatase: alpl, alp3, alpi.1, alpi.2.
* Phylloquinol => Vitamin K1 epoxide. Gla protein + Vitamin K1 epoxide + H2O <=> Gla protein precursor + Phylloquinol + CO2 + Oxygen (R05144, EC 4.1.1.90). Catalysed by vitamin K-dependent gamma-carboxylase: ggcx (128545635).
* Vitamin K1 epoxide => Phylloquinone. Phylloquinone + Oxidized dithiothreitol + H2O <=> Vitamin K1 epoxide + Dithiothreitol (R03511, EC 1.17.4.4). Catalysed by vitamin-K-epoxide reductase (warfarin-sensitive): vkorc1l1 (128512491), vkorc1 (128541166).
* Phylloquinone => Phylloquinol. Phylloquinone + NADH + H+ <=> Phylloquinol + NAD+ (R03816, EC 1.6.5.2). Catalysed by NAD(P)H dehydrogenase (quinone): 128542661, nqo1 (128542725).
* Heme => Heme O. Heme + H2O + trans,trans-Farnesyl diphosphate <=> Heme O + Diphosphate (R07411, EC 2.5.1.141). Catalysed by heme o synthase: cox10 (128541714).
* Heme O => Heme A. Heme O + H2O + 2 Acceptor <=> Heme A + 2 Reduced acceptor (R07412, EC 1.17.99.9). Catalysed by heme a synthase: cox15 (128508708).
* GTP => 7,8-Dihydroneopterin 3'-triphosphate. GTP + H2O <=> 7,8-Dihydroneopterin 3'-triphosphate + Formate (R00424, EC 3.5.4.16). Catalysed by GTP cyclohydrolase IA: gch1 (128536195), gch2 (128540791).
* 7,8-Dihydroneopterin 3'-triphosphate => 6-Pyruvoyltetrahydropterin. 7,8-Dihydroneopterin 3'-triphosphate <=> 6-Pyruvoyltetrahydropterin + Triphosphate (R04286, EC 4.2.3.12). Catalysed by 6-pyruvoyltetrahydropterin/6-carboxytetrahydropterin synthase: pts (128540911).
* 6-Pyruvoyltetrahydropterin => Tetrahydrobiopterin. Tetrahydrobiopterin + 2 NADP+ <=> 6-Pyruvoyltetrahydropterin + 2 NADPH + 2 H+ (R08208, EC 1.1.1.153). Catalysed by sepiapterin reductase: spra (128512425).
* Menaquinol => 2,3-Epoxymenaquinone. 2,3-Epoxymenaquinone + Gla protein + H2O <=> Menaquinol + Gla protein precursor + CO2 + Oxygen (R09991, EC 4.1.1.90). Catalysed by vitamin K-dependent gamma-carboxylase: ggcx.
* 2,3-Epoxymenaquinone => Menaquinone. 2,3-Epoxymenaquinone + Dithiothreitol <=> Menaquinone + Oxidized dithiothreitol + H2O (R09992, EC 1.17.4.4). Catalysed by vitamin-K-epoxide reductase (warfarin-sensitive): vkorc1l1, vkorc1.
* Menaquinone => Menaquinol. Menaquinone + H+ + NADH <=> Menaquinol + NAD+ (R02964, EC 1.6.5.2). Catalysed by NAD(P)H dehydrogenase (quinone): 128542661, nqo1.
* NAD+ => NADP+. ATP + NAD+ <=> ADP + NADP+ (R00104, EC 2.7.1.23). Catalysed by NAD+ kinase: nadk2 (128507619), nadkb (128519117), nadka (128530544).
* Dihydrofolate <=> Folate. Dihydrofolate + NAD+ <=> Folate + NADH + H+ (R02235, EC 1.5.1.3). Catalysed by dihydrofolate reductase: dhfr, zgc:153031.
* Folate => Tetrahydrofolate. Tetrahydrofolate + 2 NAD+ <=> Folate + 2 NADH + 2 H+ (R00937, EC 1.5.1.3). Catalysed by dihydrofolate reductase: dhfr, zgc:153031.
* Tetrahydrofolate <=> THF-L-glutamate. ATP + Tetrahydrofolate + L-Glutamate <=> ADP + Orthophosphate + THF-L-glutamate (R00942, EC 6.3.2.17). Catalysed by folylpolyglutamate synthase: fpgs.
* Folate => Tetrahydrofolate. Tetrahydrofolate + 2 NADP+ <=> Folate + 2 NADPH + 2 H+ (R00940, EC 1.5.1.3). Catalysed by dihydrofolate reductase: dhfr, zgc:153031.
* Dihydrofolate <=> Folate. Dihydrofolate + NADP+ <=> Folate + NADPH + H+ (R02236, EC 1.5.1.3). Catalysed by dihydrofolate reductase: dhfr, zgc:153031.
* Enzyme N6-(dihydrolipoyl)lysine <=> Enzyme N6-(lipoyl)lysine. Enzyme N6-(dihydrolipoyl)lysine + NAD+ <=> Enzyme N6-(lipoyl)lysine + NADH + H+ (R07618, EC 1.8.1.4). Catalysed by dihydrolipoyl dehydrogenase: dldh (128518046).
* beta-Carotene => Retinal. beta-Carotene + Oxygen <=> 2 Retinal (R00032, EC 1.13.11.63). Catalysed by beta-carotene 15,15'-dioxygenase: bco1 (128542595), bco1l (128543448).
* Pyridoxal <=> Pyridoxal phosphate. Pyridoxal phosphate + H2O <=> Pyridoxal + Orthophosphate (R00173, EC 3.1.3.74). Catalysed by pyridoxal phosphatase: pdxp (128505779); pyridoxal phosphate phosphatase PHOSPHO2: phospho2 (128526893).
* Pyridoxal <=> Pyridoxal phosphate. ATP + Pyridoxal <=> ADP + Pyridoxal phosphate (R00174, EC 2.7.1.35). Catalysed by pyridoxine kinase: pdxkb (128506876), 128524148.
* L-Methionine => S-Adenosyl-L-methionine. Orthophosphate + Diphosphate + S-Adenosyl-L-methionine <=> ATP + L-Methionine + H2O (R00177, EC 2.5.1.6). Catalysed by S-adenosylmethionine synthetase: mat2b (128508057), mat2ab (128508944), mat1a (128528572), mat2aa (128545368), mat2al (128545440).
* Nicotinate => Nicotinate D-ribonucleotide. Nicotinate D-ribonucleotide + Diphosphate + ADP + Orthophosphate <=> Nicotinate + 5-Phospho-alpha-D-ribose 1-diphosphate + ATP + H2O + H+ (R01724, EC 6.3.4.21). Catalysed by nicotinate phosphoribosyltransferase: naprt (128543699).
* Pyridoxine <=> Pyridoxine phosphate. ATP + Pyridoxine <=> ADP + Pyridoxine phosphate (R01909, EC 2.7.1.35). Catalysed by pyridoxine kinase: pdxkb, 128524148.
* Pyridoxine <=> Pyridoxine phosphate. Pyridoxine + Orthophosphate <=> Pyridoxine phosphate + H2O (R01911, EC 3.1.3.74). Catalysed by pyridoxal phosphatase: pdxp; pyridoxal phosphate phosphatase PHOSPHO2: phospho2.
* Retinol <=> Retinal. Retinol + NAD+ <=> Retinal + NADH + H+ (R02124, EC 1.1.1.105). Catalysed by all-trans-retinol dehydrogenase (NAD+): sdr16c5a (128513085), sdr16c5b (128531768).
* L-Cysteine => [Enzyme]-S-sulfanylcysteine. [Enzyme]-cysteine + L-Cysteine <=> [Enzyme]-S-sulfanylcysteine + L-Alanine (R07460, EC 2.8.1.7). Catalysed by cysteine desulfurase: nfs1 (128510994).
* Retinol <=> Retinal. Retinol + NADP+ <=> Retinal + NADPH + H+ (R08379, EC 1.1.1.300). Catalysed by short-chain dehydrogenase/reductase 3: dhrs3a (128510814), dhrs3b (128511513); retinol dehydrogenase 12: crdh (128518659), rdh12l (128519978), crdhl (128520315), si:dkey-94e7.2 (128525950), rdh12 (128529446); retinol dehydrogenase 13: 128520974.
* 7,8-Dihydrobiopterin => Tetrahydrobiopterin. Tetrahydrobiopterin + NADP+ <=> 7,8-Dihydrobiopterin + NADPH + H+ (R11765, EC 1.5.1.3). Catalysed by dihydrofolate reductase: dhfr, zgc:153031.
* THF-polyglutamate <=> THF-polyglutamate. ATP + THF-polyglutamate(n) + L-Glutamate <=> ADP + Orthophosphate + THF-polyglutamate(n+1) (R04241, EC 6.3.2.17). Catalysed by folylpolyglutamate synthase: fpgs.
* THF-polyglutamate => Tetrahydrofolate. THF-polyglutamate + (n-1) H2O <=> Tetrahydrofolate + (n-1) L-Glutamate (R04242, EC 3.4.19.9). Catalysed by gamma-glutamyl hydrolase: gghl (128529821).

## Modules complete in this genome
* Ubiquinone biosynthesis, eukaryotes, 4-hydroxybenzoate + polyprenyl-PP => ubiquinone (M00128)
* Adenine ribonucleotide biosynthesis, IMP => ADP,ATP (M00049)
* Pyrimidine ribonucleotide biosynthesis, UMP => UDP/UTP,CDP/CTP (M00052)
* C1-unit interconversion, eukaryotes (M00141)
* Coenzyme A biosynthesis, pantothenate => CoA (M00120)
* Heme biosynthesis, animals and fungi, glycine => heme (M00868)
* Tetrahydrobiopterin biosynthesis, GTP => BH4 (M00842)
* Lipoic acid biosynthesis, eukaryotes, octanoyl-ACP => dihydrolipoyl-H (M00882)
* Lipoic acid biosynthesis, animals and bacteria, octanoyl-ACP => dihydrolipoyl-H => dihydrolipoyl-E2 (M00883)
* Molybdenum cofactor biosynthesis, GTP => molybdenum cofactor (M00880)
